AGORA2 Streptococcus agalactiae GB00919: Fatty acid synthesis
Organism: Streptococcus agalactiae GB00919
120 reactions and 9 genes.

1. 10-methyl-undecanoyl-ACPmalonyl-[acyl-carrier-protein] C-acyltransferase (decarboxylating) (3OAS10M11), EC 2.3.1.41
   10-methyl-undecanoyl-ACP + H+ + Malonyl-[acyl-carrier protein] => 12-methyl-3-oxo-tridecanoyl-ACP + acyl carrier protein + CO2  (cytosol)
   Genes: (SAG0358_RS0103030 or SAG0358_RS0110365) and SAG0358_RS0103005

2. 12-methyl-3-oxo-tridecanoyl-ACPNADP+ oxidoreductase (3OAR12M13), EC 1.1.1.100
   12-methyl-3-oxo-tridecanoyl-ACP + H+ + NADPH <=> 12-methyl-3-hydroxy-tridecanoyl-ACP + NADP+  (cytosol)
   Genes: SAG0358_RS0103025 or SAG0358_RS0110330

3. 12-methyl-tridecanoyl-ACPmalonyl-[acyl-carrier-protein] C-acyltransferase (decarboxylating) (3OAS12M13), EC 2.3.1.41
   12-methyl-tridecanoyl-ACP + H+ + Malonyl-[acyl-carrier protein] => 14-methyl-3-oxo-pentadecanoyl-ACP + acyl carrier protein + CO2  (cytosol)
   Genes: SAG0358_RS0103005 and (SAG0358_RS0103030 or SAG0358_RS0110365)

4. 14-methyl-3-oxo-pentadecanoyl-ACPNADP+ oxidoreductase (3OAR14M15), EC 1.1.1.100
   14-methyl-3-oxo-pentadecanoyl-ACP + H+ + NADPH <=> 14-methyl-3-hydroxy-pentadecanoyl-ACP + NADP+  (cytosol)
   Genes: SAG0358_RS0110330 or SAG0358_RS0103025

5. 2-methylpropionyl-ACPmalonyl-[acyl-carrier-protein] C-acyltransferase (decarboxylating) (3OAS2M3), EC 2.3.1.41
   2-methylpropionyl-ACP,isobutyryl-ACP + H+ + Malonyl-[acyl-carrier protein] => 4-methyl-3-oxo-pentanoyl-ACP + acyl carrier protein + CO2  (cytosol)
   Genes: (SAG0358_RS0110365 or SAG0358_RS0103030) and SAG0358_RS0103005

6. 4-methyl-3-oxo-pentanoyl-ACPNADP+ oxidoreductase (3OAR4M5), EC 1.1.1.100
   4-methyl-3-oxo-pentanoyl-ACP + H+ + NADPH <=> 4-methyl-3-hydroxy-pentanoyl-ACP + NADP+  (cytosol)
   Genes: SAG0358_RS0103025 or SAG0358_RS0110330

7. 3-methylbutanoyl-ACPmalonyl-[acyl-carrier-protein] C-acyltransferase (decarboxylating) (3OAS3M4), EC 2.3.1.41
   3-methylbutanoyl-ACP,isovaleryl-ACP + H+ + Malonyl-[acyl-carrier protein] => 5-methyl-3-oxo-hexanoyl-ACP + acyl carrier protein + CO2  (cytosol)
   Genes: (SAG0358_RS0110365 or SAG0358_RS0103030) and SAG0358_RS0103005

8. 5-methyl-3-oxo-hexanoyl-ACPNADP+ oxidoreductase (3OAR5M6), EC 1.1.1.100
   5-methyl-3-oxo-hexanoyl-ACP + H+ + NADPH <=> 5-methyl-3-hydroxy-hexanoyl-ACP + NADP+  (cytosol)
   Genes: SAG0358_RS0103025 or SAG0358_RS0110330

9. 5-methyl-3-hydroxy-hexanoyl-ACP hydro-lyase (3HAD5M6), EC 4.2.1.59
   5-methyl-3-hydroxy-hexanoyl-ACP => 5-methyl-trans-hex-2-enoyl-ACP + H2O  (cytosol)

10. 5mthex2eACP[c][e]:nad[c]P+ oxidoreductase (A-specific) (EAR5M6), EC 1.3.1.10
   5-methyl-trans-hex-2-enoyl-ACP + H+ + NADPH => 5-methyl-hexanoyl-ACP + NADP+  (cytosol)

11. 5-methyl-hexanoyl-ACPmalonyl-[acyl-carrier-protein] C-acyltransferase (decarboxylating) (3OAS5M6), EC 2.3.1.41
   5-methyl-hexanoyl-ACP + H+ + Malonyl-[acyl-carrier protein] => 7-methyl-3-oxo-octanoyl-ACP + acyl carrier protein + CO2  (cytosol)
   Genes: SAG0358_RS0103005 and (SAG0358_RS0110365 or SAG0358_RS0103030)

12. 7-methyl-3-oxo-octanoyl-ACPNADP+ oxidoreductase (3OAR7M8), EC 1.1.1.100
   7-methyl-3-oxo-octanoyl-ACP + H+ + NADPH <=> 7-methyl-3-hydroxy-octanoyl-ACP + NADP+  (cytosol)
   Genes: SAG0358_RS0103025 or SAG0358_RS0110330

13. 7-methyl-3-hydroxy-octanoyl-ACP hydro-lyase (3HAD7M8), EC 4.2.1.59
   7-methyl-3-hydroxy-octanoyl-ACP => 7-methyl-trans-oct-2-enoyl-ACP + H2O  (cytosol)

14. 7mtoct2eACP[c][e]:nad[c]P+ oxidoreductase (A-specific) (EAR7M8), EC 1.3.1.10
   7-methyl-trans-oct-2-enoyl-ACP + H+ + NADPH => 7-methyl-octanoyl-ACP + NADP+  (cytosol)

15. 7-methyl-octanoyl-ACPmalonyl-[acyl-carrier-protein] C-acyltransferase (decarboxylating) (3OAS7M8), EC 2.3.1.41
   7-methyl-octanoyl-ACP + H+ + Malonyl-[acyl-carrier protein] => 9-methyl-3-oxo-decanoyl-ACP + acyl carrier protein + CO2  (cytosol)
   Genes: SAG0358_RS0103005 and (SAG0358_RS0110365 or SAG0358_RS0103030)

16. 9-methyl-3-oxo-decanoyl-ACPNADP+ oxidoreductase (3OAR9M10), EC 1.1.1.100
   9-methyl-3-oxo-decanoyl-ACP + H+ + NADPH <=> 9-methyl-3-hydroxy-decanoyl-ACP + NADP+  (cytosol)
   Genes: SAG0358_RS0110330 or SAG0358_RS0103025

17. 9-methyl-3-hydroxy-decanoyl-ACP hydro-lyase (3HAD9M10), EC 4.2.1.59
   9-methyl-3-hydroxy-decanoyl-ACP => 9-methyl-trans-dec-2-enoyl-ACP + H2O  (cytosol)

18. 9-methyl-trans-dec-2-enoyl-ACPNAD+ oxidoreductase (A-specific) (EAR9M10x), EC 1.3.1.9
   9-methyl-trans-dec-2-enoyl-ACP + H+ + NADH => 9-methyl-decanoyl-ACP + NAD+  (cytosol)

19. 9-methyl-decanoyl-ACPmalonyl-[acyl-carrier-protein] C-acyltransferase (decarboxylating) (3OAS9M10), EC 2.3.1.41
   9-methyl-decanoyl-ACP + H+ + Malonyl-[acyl-carrier protein] => 11-methyl-3-oxo-dodecanoyl-ACP + acyl carrier protein + CO2  (cytosol)
   Genes: SAG0358_RS0103005 and (SAG0358_RS0103030 or SAG0358_RS0110365)

20. 11-methyl-3-oxo-dodecanoyl-ACPNADP+ oxidoreductase (3OAR11M12), EC 1.1.1.100
   11-methyl-3-oxo-dodecanoyl-ACP + H+ + NADPH <=> 11-methyl-3-hydroxy-dodecanoyl-ACP + NADP+  (cytosol)
   Genes: SAG0358_RS0103025 or SAG0358_RS0110330

21. 11-methyl-3-hydroxy-dodecanoyl-ACP hydro-lyase (3HAD11M12), EC 4.2.1.59
   11-methyl-3-hydroxy-dodecanoyl-ACP => 11-methyl-trans-dodec-2-enoyl-ACP + H2O  (cytosol)

22. 11-methyl-trans-dodec-2-enoyl-ACPNAD+ oxidoreductase (A-specific) (EAR11M12x), EC 1.3.1.9
   11-methyl-trans-dodec-2-enoyl-ACP + H+ + NADH => 11-methyl-dodecanoyl-ACP + NAD+  (cytosol)

23. 11-methyl-dodecanoyl-ACPmalonyl-[acyl-carrier-protein] C-acyltransferase (decarboxylating) (3OAS11M12), EC 2.3.1.41
   11-methyl-dodecanoyl-ACP + H+ + Malonyl-[acyl-carrier protein] => 13-methyl-3-oxo-tetra-decanoyl-ACP + acyl carrier protein + CO2  (cytosol)
   Genes: (SAG0358_RS0110365 or SAG0358_RS0103030) and SAG0358_RS0103005

24. 13-methyl-3-oxo-tetra-decanoyl-ACPNADP+ oxidoreductase (3OAR13M14), EC 1.1.1.100
   13-methyl-3-oxo-tetra-decanoyl-ACP + H+ + NADPH <=> 13-methyl-3-hydroxy-tetra-decanoyl-ACP + NADP+  (cytosol)
   Genes: SAG0358_RS0110330 or SAG0358_RS0103025

25. 13-methyl-3-hydroxy-tetra-decanoyl-ACP hydro-lyase (3HAD13M14), EC 4.2.1.59
   13-methyl-3-hydroxy-tetra-decanoyl-ACP => 13-methyl-trans-tetra-dec-2-enoyl-ACP + H2O  (cytosol)

26. 13-methyl-trans-tetra-dec-2-enoyl-ACPNAD+ oxidoreductase (A-specific) (EAR13M14x), EC 1.3.1.9
   13-methyl-trans-tetra-dec-2-enoyl-ACP + H+ + NADH => 13-methyl-tetra-decanoyl-ACP + NAD+  (cytosol)

27. 13-methyl-tetra-decanoyl-ACPmalonyl-[acyl-carrier-protein] C-acyltransferase (decarboxylating) (3OAS13M14), EC 2.3.1.41
   13-methyl-tetra-decanoyl-ACP + H+ + Malonyl-[acyl-carrier protein] => 15-methyl-3-oxo-hexa-decanoyl-ACP + acyl carrier protein + CO2  (cytosol)
   Genes: SAG0358_RS0103005 and (SAG0358_RS0110365 or SAG0358_RS0103030)

28. 15-methyl-3-oxo-hexa-decanoyl-ACPNADP+ oxidoreductase (3OAR15M16), EC 1.1.1.100
   15-methyl-3-oxo-hexa-decanoyl-ACP + H+ + NADPH <=> 15-methyl-3-hydroxy-hexa-decanoyl-ACP + NADP+  (cytosol)
   Genes: SAG0358_RS0103025 or SAG0358_RS0110330

29. 15-methyl-3-hydroxy-hexa-decanoyl-ACP hydro-lyase (3HAD15M16), EC 4.2.1.59
   15-methyl-3-hydroxy-hexa-decanoyl-ACP => 15-methyl-trans-hexa-dec-2-enoyl-ACP + H2O  (cytosol)

30. 15mtpalm2eACP[c][e]:nad[c]P+ oxidoreductase (A-specific) (EAR15M16), EC 1.3.1.10
   15-methyl-trans-hexa-dec-2-enoyl-ACP + H+ + NADPH => 15-methyl-hexa-decanoyl-ACP + NADP+  (cytosol)

31. 4-methyl-3-oxo-hexanoyl-ACPmalonyl-[acyl-carrier-protein] C-acyltransferase (decarboxylating) (3OAS4M3O6), EC 2.3.1.41
   2-methylbutanoyl-ACP,2-methylbutyryl-ACP + H+ + Malonyl-[acyl-carrier protein] => 4-methyl-3-oxo-hexanoyl-ACP + acyl carrier protein + CO2  (cytosol)
   Genes: SAG0358_RS0103005 and (SAG0358_RS0103030 or SAG0358_RS0110365)

32. 4-methyl-3-oxo-hexanoyl-ACPNADP+ oxidoreductase (3OAR4M6), EC 1.1.1.100
   4-methyl-3-oxo-hexanoyl-ACP + H+ + NADPH <=> 4-methyl-3-hydroxy-hexanoyl-ACP + NADP+  (cytosol)
   Genes: SAG0358_RS0110330 or SAG0358_RS0103025

33. 4-methyl-3-hydroxy-hexanoyl-ACP hydro-lyase (3HAD4M6), EC 4.2.1.59
   4-methyl-3-hydroxy-hexanoyl-ACP => 4-methyl-trans-hex-2-enoyl-ACP + H2O  (cytosol)

34. 4mthex2eACP[c][e]:nad[c]P+ oxidoreductase (A-specific) (EAR4M6), EC 1.3.1.10
   4-methyl-trans-hex-2-enoyl-ACP + H+ + NADPH => 4-methyl-hexanoyl-ACP + NADP+  (cytosol)

35. 4-methyl-hexanoyl-ACPmalonyl-[acyl-carrier-protein] C-acyltransferase (decarboxylating) (3OAS4M6), EC 2.3.1.41
   4-methyl-hexanoyl-ACP + H+ + Malonyl-[acyl-carrier protein] => 6-methyl-3-oxo-octanoyl-ACP + acyl carrier protein + CO2  (cytosol)
   Genes: (SAG0358_RS0103030 or SAG0358_RS0110365) and SAG0358_RS0103005

36. 6-methyl-3-oxo-octanoyl-ACPNADP+ oxidoreductase (3OAR6M8), EC 1.1.1.100
   6-methyl-3-oxo-octanoyl-ACP + H+ + NADPH <=> 6-methyl-3-hydroxy-octanoyl-ACP + NADP+  (cytosol)
   Genes: SAG0358_RS0103025 or SAG0358_RS0110330

37. 6-methyl-3-hydroxy-octanoyl-ACP hydro-lyase (3HAD6M8), EC 4.2.1.59
   6-methyl-3-hydroxy-octanoyl-ACP => 6-methyl-trans-oct-2-enoyl-ACP + H2O  (cytosol)

38. 6-methyl-trans-oct-2-enoyl-ACPNAD+ oxidoreductase (A-specific) (EAR6M8x), EC 1.3.1.9
   6-methyl-trans-oct-2-enoyl-ACP + H+ + NADH => 6-methyl-octanoyl-ACP + NAD+  (cytosol)

39. 6-methyl-octanoyl-ACPmalonyl-[acyl-carrier-protein] C-acyltransferase (decarboxylating) (3OAS6M8), EC 2.3.1.41
   6-methyl-octanoyl-ACP + H+ + Malonyl-[acyl-carrier protein] => 8-methyl-3-oxo-decanoyl-ACP + acyl carrier protein + CO2  (cytosol)
   Genes: (SAG0358_RS0110365 or SAG0358_RS0103030) and SAG0358_RS0103005

40. 8-methyl-3-oxo-decanoyl-ACPNADP+ oxidoreductase (3OAR8M10), EC 1.1.1.100
   8-methyl-3-oxo-decanoyl-ACP + H+ + NADPH <=> 8-methyl-3-hydroxy-decanoyl-ACP + NADP+  (cytosol)
   Genes: SAG0358_RS0110330 or SAG0358_RS0103025

41. 8-methyl-3-hydroxy-decanoyl-ACP hydro-lyase (3HAD8M10), EC 4.2.1.59
   8-methyl-3-hydroxy-decanoyl-ACP => 8-methyl-trans-dec-2-enoyl-ACP + H2O  (cytosol)

42. 8-methyl-trans-dec-2-enoyl-ACPNAD+ oxidoreductase (A-specific) (EAR8M10x), EC 1.3.1.9
   8-methyl-trans-dec-2-enoyl-ACP + H+ + NADH => 8-methyl-decanoyl-ACP + NAD+  (cytosol)

43. 8-methyl-decanoyl-ACPmalonyl-[acyl-carrier-protein] C-acyltransferase (decarboxylating) (3OAS8M10), EC 2.3.1.41
   8-methyl-decanoyl-ACP + H+ + Malonyl-[acyl-carrier protein] => 10-methyl-3-oxo-dodecanoyl-ACP + acyl carrier protein + CO2  (cytosol)
   Genes: (SAG0358_RS0103030 or SAG0358_RS0110365) and SAG0358_RS0103005

44. 10-methyl-3-oxo-dodecanoyl-ACPNADP+ oxidoreductase (3OAR10M12), EC 1.1.1.100
   10-methyl-3-oxo-dodecanoyl-ACP + H+ + NADPH <=> 10-methyl-3-hydroxy-dodecanoyl-ACP + NADP+  (cytosol)
   Genes: SAG0358_RS0103025 or SAG0358_RS0110330

45. 10-methyl-3-hydroxy-dodecanoyl-ACP hydro-lyase (3HAD10M12), EC 4.2.1.59
   10-methyl-3-hydroxy-dodecanoyl-ACP => 10-methyl-trans-dodec-2-enoyl-ACP + H2O  (cytosol)

46. 10mtddec2eACP[c][e]:nad[c]P+ oxidoreductase (A-specific) (EAR10M12), EC 1.3.1.10
   10-methyl-trans-dodec-2-enoyl-ACP + H+ + NADPH => 10-methyl-dodecanoyl-ACP + NADP+  (cytosol)

47. 10-methyl-dodecanoyl-ACPmalonyl-[acyl-carrier-protein] C-acyltransferase (decarboxylating) (3OAS10M12), EC 2.3.1.41
   10-methyl-dodecanoyl-ACP + H+ + Malonyl-[acyl-carrier protein] => 12-methyl-3-oxo-tetra-decanoyl-ACP + acyl carrier protein + CO2  (cytosol)
   Genes: (SAG0358_RS0103030 or SAG0358_RS0110365) and SAG0358_RS0103005

48. 12-methyl-3-oxo-tetra-decanoyl-ACPNADP+ oxidoreductase (3OAR12M14), EC 1.1.1.100
   12-methyl-3-oxo-tetra-decanoyl-ACP + H+ + NADPH <=> 12-methyl-3-hydroxy-tetra-decanoyl-ACP + NADP+  (cytosol)
   Genes: SAG0358_RS0103025 or SAG0358_RS0110330

49. 12-methyl-3-hydroxy-tetra-decanoyl-ACP hydro-lyase (3HAD12M14), EC 4.2.1.59
   12-methyl-3-hydroxy-tetra-decanoyl-ACP => 12-methyl-trans-tetra-dec-2-enoyl-ACP + H2O  (cytosol)

50. 12-methyl-trans-tetra-dec-2-enoyl-ACPNAD+ oxidoreductase (A-specific) (EAR12M14x), EC 1.3.1.9
   12-methyl-trans-tetra-dec-2-enoyl-ACP + H+ + NADH => 12-methyl-tetra-decanoyl-ACP + NAD+  (cytosol)

51. 12-methyl-tetra-decanoyl-ACPmalonyl-[acyl-carrier-protein] C-acyltransferase (decarboxylating) (3OAS12M14), EC 2.3.1.41
   12-methyl-tetra-decanoyl-ACP + H+ + Malonyl-[acyl-carrier protein] => 14-methyl-3-oxo-hexa-decanoyl-ACP + acyl carrier protein + CO2  (cytosol)
   Genes: SAG0358_RS0103005 and (SAG0358_RS0110365 or SAG0358_RS0103030)

52. 14-methyl-3-oxo-hexa-decanoyl-ACPNADP+ oxidoreductase (3OAR14M16), EC 1.1.1.100
   14-methyl-3-oxo-hexa-decanoyl-ACP + H+ + NADPH <=> 14-methyl-3-hydroxy-hexa-decanoyl-ACP + NADP+  (cytosol)
   Genes: SAG0358_RS0103025 or SAG0358_RS0110330

53. 14-methyl-3-hydroxy-hexa-decanoyl-ACP hydro-lyase (3HAD14M16), EC 4.2.1.59
   14-methyl-3-hydroxy-hexa-decanoyl-ACP => 14-methyl-trans-hexa-dec-2-enoyl-ACP + H2O  (cytosol)

54. 14mtpalm2eACP[c][e]:nad[c]P+ oxidoreductase (A-specific) (EAR14M16), EC 1.3.1.10
   14-methyl-trans-hexa-dec-2-enoyl-ACP + H+ + NADPH => 14-methyl-hexa-decanoyl-ACP + NADP+  (cytosol)

55. 4-methyl-pentanoyl-ACPmalonyl-[acyl-carrier-protein] C-acyltransferase (decarboxylating) (3OAS4M5), EC 2.3.1.41
   4-methyl-pentanoyl-ACP + H+ + Malonyl-[acyl-carrier protein] => 6-methyl-3-oxo-heptanoyl-ACP + acyl carrier protein + CO2  (cytosol)
   Genes: SAG0358_RS0103005 and (SAG0358_RS0103030 or SAG0358_RS0110365)

56. 6-methyl-3-oxo-heptanoyl-ACPNADP+ oxidoreductase (3OAR6M7), EC 1.1.1.100
   6-methyl-3-oxo-heptanoyl-ACP + H+ + NADPH <=> 6-methyl-3-hydroxy-heptanoyl-ACP + NADP+  (cytosol)
   Genes: SAG0358_RS0103025 or SAG0358_RS0110330

57. 6-methyl-heptanoyl-ACPmalonyl-[acyl-carrier-protein] C-acyltransferase (decarboxylating) (3OAS6M7), EC 2.3.1.41
   6-methyl-heptanoyl-ACP + H+ + Malonyl-[acyl-carrier protein] => 8-methyl-3-oxo-nonanoyl-ACP + acyl carrier protein + CO2  (cytosol)
   Genes: SAG0358_RS0103005 and (SAG0358_RS0103030 or SAG0358_RS0110365)

58. 8-methyl-3-oxo-nonanoyl-ACPNADP+ oxidoreductase (3OAR8M9), EC 1.1.1.100
   8-methyl-3-oxo-nonanoyl-ACP + H+ + NADPH <=> 8-methyl-3-hydroxy-nonanoyl-ACP + NADP+  (cytosol)
   Genes: SAG0358_RS0103025 or SAG0358_RS0110330

59. 8-methyl-nonanoyl-ACPmalonyl-[acyl-carrier-protein] C-acyltransferase (decarboxylating) (3OAS8M9), EC 2.3.1.41
   8-methyl-nonanoyl-ACP + H+ + Malonyl-[acyl-carrier protein] => 10-methyl-3-oxo-undecanoyl-ACP + acyl carrier protein + CO2  (cytosol)
   Genes: SAG0358_RS0103005 and (SAG0358_RS0103030 or SAG0358_RS0110365)

60. 10-methyl-3-oxo-undecanoyl-ACPNADP+ oxidoreductase (3OAR10M11), EC 1.1.1.100
   10-methyl-3-oxo-undecanoyl-ACP + H+ + NADPH <=> 10-methyl-3-hydroxy-undecanoyl-ACP + NADP+  (cytosol)
   Genes: SAG0358_RS0103025 or SAG0358_RS0110330

61. 3-hydroxyacyl-CoA dehydratase (3-hydroxyisobutyryl-CoA) (ECOAH12), EC 4.2.1.17
   2-Methylprop-2-enoyl-CoA + H2O => (S)-3-Hydroxyisobutyryl-CoA  (cytosol)
   Genes: WP_000667365.1

62. 2-Methylprop-2-enoyl-CoA (2-Methylbut-2-enoyl-CoA) (ECOAH9), EC 4.2.1.17
   2-methylcrotonoyl-CoA(4-) + H2O <=> (2S,3S)-3-hydroxy-2-methylbutanoyl-CoA(4-)  (cytosol)
   Genes: WP_000667365.1

63. 3-hydroxyacyl-CoA dehydrogenase (2-Methylacetoacetyl-CoA) (HACD9), EC 1.1.1.35
   (2S,3S)-3-hydroxy-2-methylbutanoyl-CoA(4-) + NAD+ <=> 2-methylacetoacetyl-CoA(4-) + H+ + NADH  (cytosol)
   Genes: (SAG0358_RS0109455 and unknown gene) or SAG0358_RS0109455

64. Fatty-Acid- Coenzyme A Ligase (Tetradecanoate) (FACOAL140i), EC 6.2.1.3
   ATP + CoA + tetradecanoate (n-C14:0) => AMP + Diphosphate + Tetradecanoyl-CoA (n-C14:0CoA)  (cytosol)
   Genes: SAG0358_RS0106340 or WP_000894037.1

65. C160 Fatty Acid Activation (FACOAL160i), EC 6.2.1.3
   ATP + CoA + Hexadecanoate (n-C16:0) => AMP + Palmitoyl-CoA (n-C16:0CoA) + Diphosphate  (cytosol)
   Genes: SAG0358_RS0106340 or WP_000894037.1

66. Fatty-Acid- Coenzyme A Ligase (Hexadecenoate) (FACOAL161)
   ATP + CoA + Hexadecenoate (n-C16:1) <=> AMP + Hexadecenoyl-CoA (n-C16:1CoA) + Diphosphate  (cytosol)
   Genes: SAG0358_RS0106340 or WP_000894037.1

67. C180 Fatty Acid Activation (FACOAL180i), EC 6.2.1.3
   ATP + CoA + octadecanoate (n-C18:0) => AMP + Diphosphate + Stearoyl-CoA (n-C18:0CoA)  (cytosol)
   Genes: SAG0358_RS0106340 or WP_000894037.1

68. C181 Fatty Acid Activation (FACOAL181i), EC 6.2.1.3
   ATP + CoA + octadecenoate (n-C18:1) => AMP + Octadecenoyl-CoA (n-C18:1CoA) + Diphosphate  (cytosol)
   Genes: WP_000894037.1 or SAG0358_RS0106340

69. fatty-acid--CoA ligase (ANTEISO15) (FACOALAI15), EC 6.2.1.3
   ATP + CoA + Fatty acid (Anteiso-C15:0) <=> fa4coa,Anteiso-C15:0 CoA Anteisopentadecanoyl-CoA + AMP + Diphosphate  (cytosol)
   Genes: WP_000894037.1 or SAG0358_RS0106340

70. fatty-acid--CoA ligase (ANTEISO17) (FACOALAI17), EC 6.2.1.3
   ATP + CoA + Fatty acid (Anteiso-C17:0) <=> fa12coa,Anteiso-C17:0 CoA Anteisoheptadecanoyl-CoA + AMP + Diphosphate  (cytosol)
   Genes: SAG0358_RS0106340 or WP_000894037.1

71. fatty-acid--CoA ligase (ISO14) (FACOALI14), EC 6.2.1.3
   ATP + CoA + Fatty acid (Iso-C14:0) <=> AMP + fa1coa,Iso-C14:0 CoA Isotetradecanoyl-CoA + Diphosphate  (cytosol)
   Genes: WP_000894037.1 or SAG0358_RS0106340

72. fatty-acid--CoA ligase (ISO15) (FACOALI15), EC 6.2.1.3
   ATP + CoA + Fatty acid (Iso-C15:0) <=> AMP + fa3coa,Iso-C15:0 CoA Isopentadecanoyl-CoA + Diphosphate  (cytosol)
   Genes: SAG0358_RS0106340 or WP_000894037.1

73. fatty-acid--CoA ligase (ISO16) (FACOALI16), EC 6.2.1.3
   ATP + CoA + Fatty acid (iso-C16:0) <=> AMP + fa6coa,Iso-C16:0 CoA Isohexadecanoyl-CoA + Diphosphate  (cytosol)
   Genes: SAG0358_RS0106340 or WP_000894037.1

74. fatty-acid--CoA ligase (ISO17) (FACOALI17), EC 6.2.1.3
   ATP + CoA + Fatty acid (Iso-C17:0) <=> AMP + fa11coa, Iso-C17:0 CoA Isoheptadecanoyl-CoA + Diphosphate  (cytosol)
   Genes: WP_000894037.1 or SAG0358_RS0106340

75. 3-hydroxyacyl-CoA dehydrogenase (acetoacetyl-CoA) (HACD1), EC 1.1.1.35
   Acetoacetyl-CoA + H+ + NADH <=> (S)-3-hydroxybutanoyl-CoA(4-) + NAD+  (cytosol)
   Genes: (SAG0358_RS0109455 and unknown gene) or SAG0358_RS0109455

76. 3-hydroxyacyl-CoA dehydratase (3-hydroxybutanoyl-CoA) (ECOAH1), EC 4.2.1.17
   (S)-3-hydroxybutanoyl-CoA(4-) <=> crotonoyl-CoA(4-) + H2O  (cytosol)
   Genes: WP_000667365.1

77. 3-hydroxyacyl-CoA dehydrogenase (3-oxohexanoyl-CoA) (HACD2), EC 1.1.1.35
   3-Oxohexanoyl-CoA + H+ + NADH <=> (S)-3-Hydroxyhexanoyl-CoA + NAD+  (cytosol)
   Genes: (SAG0358_RS0109455 and unknown gene) or SAG0358_RS0109455

78. 3-hydroxyacyl-CoA dehydrogenase (3-oxooctanoyl-CoA) (HACD3), EC 1.1.1.35
   3-Oxooctanoyl-CoA + H+ + NADH <=> (S)-3-Hydroxyoctanoyl-CoA + NAD+  (cytosol)
   Genes: (unknown gene and SAG0358_RS0109455) or SAG0358_RS0109455

79. 3-hydroxyacyl-CoA dehydratase (3-hydroxyoctanoyl-CoA) (ECOAH3), EC 4.2.1.17
   (S)-3-Hydroxyoctanoyl-CoA <=> H2O + trans-Oct-2-enoyl-CoA  (cytosol)
   Genes: WP_000667365.1

80. 3-hydroxyacyl-CoA dehydrogenase (3-oxodecanoyl-CoA) (HACD4), EC 1.1.1.35
   3-Oxodecanoyl-CoA + H+ + NADH <=> (S)-3-Hydroxydecanoyl-CoA + NAD+  (cytosol)
   Genes: (unknown gene and SAG0358_RS0109455) or SAG0358_RS0109455

81. 3-hydroxyacyl-CoA dehydratase (3-hydroxydecanoyl-CoA) (ECOAH4), EC 4.2.1.17
   (S)-3-Hydroxydecanoyl-CoA <=> trans-Dec-2-enoyl-CoA + H2O  (cytosol)
   Genes: WP_000667365.1

82. 3-hydroxyacyl-CoA dehydrogenase (3-oxododecanoyl-CoA) (HACD5), EC 1.1.1.35
   3-Oxododecanoyl-CoA + H+ + NADH <=> (S)-3-Hydroxydodecanoyl-CoA + NAD+  (cytosol)
   Genes: (unknown gene and SAG0358_RS0109455) or SAG0358_RS0109455

83. 3-hydroxyacyl-CoA dehydratase (3-hydroxydodecanoyl-CoA) (ECOAH5), EC 4.2.1.17
   (S)-3-Hydroxydodecanoyl-CoA <=> trans-Dodec-2-enoyl-CoA + H2O  (cytosol)
   Genes: WP_000667365.1

84. 3-hydroxyacyl-CoA dehydrogenase (3-oxotetradecanoyl-CoA) (HACD6), EC 1.1.1.35
   3-Oxotetradecanoyl-CoA + H+ + NADH <=> (S)-3-Hydroxytetradecanoyl-CoA + NAD+  (cytosol)
   Genes: (unknown gene and SAG0358_RS0109455) or SAG0358_RS0109455

85. 3-hydroxyacyl-CoA dehydratase (3-hydroxytetradecanoyl-CoA) (ECOAH6), EC 4.2.1.17
   (S)-3-Hydroxytetradecanoyl-CoA <=> H2O + trans-Tetradec-2-enoyl-CoA  (cytosol)
   Genes: WP_000667365.1

86. 3-hydroxyacyl-CoA dehydrogenase (3-oxohexadecanoyl-CoA) (HACD7), EC 1.1.1.35
   3-oxopalmitoyl-CoA(4-) + H+ + NADH <=> (S)-3-Hydroxyhexadecanoyl-CoA + NAD+  (cytosol)
   Genes: (unknown gene and SAG0358_RS0109455) or SAG0358_RS0109455

87. 3-hydroxyacyl-CoA dehydratase (3-hydroxyhexadecanoyl-CoA) (ECOAH7), EC 4.2.1.17
   (S)-3-Hydroxyhexadecanoyl-CoA <=> H2O + trans-Hexadec-2-enoyl-CoA  (cytosol)
   Genes: WP_000667365.1

88. 3-hydroxyadipyl-CoA dehydrogenase (NADH) (HADPCOADH3), EC 1.1.1.35
   (3S)-3-Hydroxyadipyl-CoA + NAD+ => H+ + NADH + 3-Oxoadipyl-CoA  (cytosol)
   Genes: (SAG0358_RS0109455 and unknown gene) or SAG0358_RS0109455

89. beta-ketoacyl-ACP synthase (KAS14), EC 2.3.1.41
   Acetyl-ACP + H+ + Malonyl-[acyl-carrier protein] => acyl carrier protein + Acetoacetyl-ACP + CO2  (cytosol)
   Genes: SAG0358_RS0103005 and (SAG0358_RS0103030 or SAG0358_RS0110365)

90. 3-oxoacyl-[acyl-carrier-protein] reductase (n-C4:0) (3OAR40), EC 1.1.1.100
   Acetoacetyl-ACP + H+ + NADPH <=> (3R)-3-Hydroxyacyl-[acyl-carrier protein] + NADP+  (cytosol)
   Genes: SAG0358_RS0110330 or SAG0358_RS0103025

91. 3-hydroxyacyl-[acyl-carrier-protein] dehydratase (n-C4:0) (3HAD40), EC 4.2.1.59
   (3R)-3-Hydroxyacyl-[acyl-carrier protein] => But-2-enoyl-[acyl-carrier protein] + H2O  (cytosol)

92. enoyl-[acyl-carrier-protein] reductase (NADH) (n-C4:0) (EAR40x), EC 1.3.1.9
   But-2-enoyl-[acyl-carrier protein] + H+ + NADH => Butyryl-ACP (n-C4:0ACP) + NAD+  (cytosol)

93. 3-oxoacyl-[acyl-carrier-protein] synthase (n-C6:0) (3OAS60), EC 2.3.1.41
   Butyryl-ACP (n-C4:0ACP) + H+ + Malonyl-[acyl-carrier protein] => 3-Oxohexanoyl-[acyl-carrier protein] + acyl carrier protein + CO2  (cytosol)
   Genes: SAG0358_RS0103005 and (SAG0358_RS0110365 or SAG0358_RS0103030)

94. 3-oxoacyl-[acyl-carrier-protein] reductase (n-C6:0) (3OAR60), EC 1.1.1.100
   3-Oxohexanoyl-[acyl-carrier protein] + H+ + NADPH <=> (R)-3-Hydroxyhexanoyl-[acyl-carrier protein] + NADP+  (cytosol)
   Genes: SAG0358_RS0103025 or SAG0358_RS0110330

95. 3-hydroxyacyl-[acyl-carrier-protein] dehydratase (n-C6:0) (3HAD60), EC 4.2.1.59
   (R)-3-Hydroxyhexanoyl-[acyl-carrier protein] => H2O + trans-Hex-2-enoyl-[acyl-carrier protein]  (cytosol)

96. enoyl-[acyl-carrier-protein] reductase (NADH) (n-C6:0) (EAR60x), EC 1.3.1.9
   H+ + NADH + trans-Hex-2-enoyl-[acyl-carrier protein] => Hexanoyl-ACP (n-C6:0ACP) + NAD+  (cytosol)

97. 3-oxoacyl-[acyl-carrier-protein] synthase (n-C8:0) (3OAS80), EC 2.3.1.41
   H+ + Hexanoyl-ACP (n-C6:0ACP) + Malonyl-[acyl-carrier protein] => 3-Oxooctanoyl-[acyl-carrier protein] + acyl carrier protein + CO2  (cytosol)
   Genes: (SAG0358_RS0103030 or SAG0358_RS0110365) and SAG0358_RS0103005

98. 3-oxoacyl-[acyl-carrier-protein] reductase (n-C8:0) (3OAR80), EC 1.1.1.100
   3-Oxooctanoyl-[acyl-carrier protein] + H+ + NADPH <=> (R)-3-Hydroxyoctanoyl-[acyl-carrier protein] + NADP+  (cytosol)
   Genes: SAG0358_RS0103025 or SAG0358_RS0110330

99. 3-hydroxyacyl-[acyl-carrier-protein] dehydratase (n-C8:0) (3HAD80), EC 4.2.1.59
   (R)-3-Hydroxyoctanoyl-[acyl-carrier protein] => H2O + trans-Oct-2-enoyl-[acyl-carrier protein]  (cytosol)

100. enoyl-[acyl-carrier-protein] reductase (NADH) (n-C8:0) (EAR80x), EC 1.3.1.9
   H+ + NADH + trans-Oct-2-enoyl-[acyl-carrier protein] => NAD+ + Octanoyl-ACP (n-C8:0ACP)  (cytosol)

101. 3-oxoacyl-[acyl-carrier-protein] synthase (n-C10:0) (3OAS100), EC 2.3.1.41
   H+ + Malonyl-[acyl-carrier protein] + Octanoyl-ACP (n-C8:0ACP) => 3-Oxodecanoyl-[acyl-carrier protein] + acyl carrier protein + CO2  (cytosol)
   Genes: (SAG0358_RS0103030 or SAG0358_RS0110365) and SAG0358_RS0103005

102. 3-oxoacyl-[acyl-carrier-protein] reductase (n-C10:0) (3OAR100), EC 1.1.1.100
   3-Oxodecanoyl-[acyl-carrier protein] + H+ + NADPH <=> (R)-3-Hydroxydecanoyl-[acyl-carrier protein] + NADP+  (cytosol)
   Genes: SAG0358_RS0110330 or SAG0358_RS0103025

103. 3-hydroxyacyl-[acyl-carrier-protein] dehydratase (n-C10:0) (3HAD100), EC 4.2.1.59
   (R)-3-Hydroxydecanoyl-[acyl-carrier protein] => H2O + trans-Dec-2-enoyl-[acyl-carrier protein]  (cytosol)

104. enoyl-[acyl-carrier-protein] reductase (NADH) (n-C10:0) (EAR100x), EC 1.3.1.9
   H+ + NADH + trans-Dec-2-enoyl-[acyl-carrier protein] => Decanoyl-ACP (n-C10:0ACP) + NAD+  (cytosol)

105. 3-oxoacyl-[acyl-carrier-protein] synthase (n-C12:0) (3OAS120), EC 2.3.1.41
   Decanoyl-ACP (n-C10:0ACP) + H+ + Malonyl-[acyl-carrier protein] => 3-Oxododecanoyl-[acyl-carrier protein] + acyl carrier protein + CO2  (cytosol)
   Genes: SAG0358_RS0103005 and (SAG0358_RS0103030 or SAG0358_RS0110365)

106. 3-oxoacyl-[acyl-carrier-protein] reductase (n-C12:0) (3OAR120), EC 1.1.1.100
   3-Oxododecanoyl-[acyl-carrier protein] + H+ + NADPH <=> (R)-3-Hydroxydodecanoyl-[acyl-carrier protein] + NADP+  (cytosol)
   Genes: SAG0358_RS0103025 or SAG0358_RS0110330

107. 3-hydroxyacyl-[acyl-carrier-protein] dehydratase (n-C12:0) (3HAD120), EC 4.2.1.59
   (R)-3-Hydroxydodecanoyl-[acyl-carrier protein] => H2O + trans-Dodec-2-enoyl-[acyl-carrier protein]  (cytosol)

108. enoyl-[acyl-carrier-protein] reductase (NADH) (n-C12:0) (EAR120x), EC 1.3.1.9
   H+ + NADH + trans-Dodec-2-enoyl-[acyl-carrier protein] => Dodecanoyl-ACP (n-C12:0ACP) + NAD+  (cytosol)

109. 3-oxoacyl-[acyl-carrier-protein] synthase (n-C14:0) (3OAS140), EC 2.3.1.41
   Dodecanoyl-ACP (n-C12:0ACP) + H+ + Malonyl-[acyl-carrier protein] => 3-Oxotetradecanoyl-[acyl-carrier protein] + acyl carrier protein + CO2  (cytosol)
   Genes: SAG0358_RS0103005 and (SAG0358_RS0110365 or SAG0358_RS0103030)

110. 3-oxoacyl-[acyl-carrier-protein] reductase (n-C14:0) (3OAR140), EC 1.1.1.100
   3-Oxotetradecanoyl-[acyl-carrier protein] + H+ + NADPH <=> (R)-3-Hydroxytetradecanoyl-[acyl-carrier protein] + NADP+  (cytosol)
   Genes: SAG0358_RS0110330 or SAG0358_RS0103025

111. 3-hydroxyacyl-[acyl-carrier-protein] dehydratase (n-C14:0) (3HAD140), EC 4.2.1.59
   (R)-3-Hydroxytetradecanoyl-[acyl-carrier protein] => H2O + trans-Tetradec-2-enoyl-[acyl-carrier protein]  (cytosol)

112. enoyl-[acyl-carrier-protein] reductase (NADH) (n-C14:0) (EAR140x), EC 1.3.1.9
   H+ + NADH + trans-Tetradec-2-enoyl-[acyl-carrier protein] => Myristoyl-ACP (n-C14:0ACP) + NAD+  (cytosol)

113. 3-oxoacyl-[acyl-carrier-protein] synthase (n-C16:0) (3OAS160), EC 2.3.1.41
   H+ + Malonyl-[acyl-carrier protein] + Myristoyl-ACP (n-C14:0ACP) => 3-Oxohexadecanoyl-[acyl-carrier protein] + acyl carrier protein + CO2  (cytosol)
   Genes: SAG0358_RS0103005 and (SAG0358_RS0103030 or SAG0358_RS0110365)

114. 3-oxoacyl-[acyl-carrier-protein] reductase (n-C16:0) (3OAR160), EC 1.1.1.100
   3-Oxohexadecanoyl-[acyl-carrier protein] + H+ + NADPH <=> R-3-hydroxypalmitoyl-[acyl-carrier protein] + NADP+  (cytosol)
   Genes: SAG0358_RS0110330 or SAG0358_RS0103025

115. 3-hydroxyacyl-[acyl-carrier-protein] dehydratase (n-C16:0) (3HAD160), EC 4.2.1.59
   R-3-hydroxypalmitoyl-[acyl-carrier protein] => H2O + trans-Hexadec-2-enoyl-[acyl-carrier protein]  (cytosol)

116. enoyl-[acyl-carrier-protein] reductase (NADH) (n-C16:0) (EAR160x), EC 1.3.1.9
   H+ + NADH + trans-Hexadec-2-enoyl-[acyl-carrier protein] => NAD+ + Palmitoyl-ACP (n-C16:0ACP)  (cytosol)

117. 3-oxoacyl-[acyl-carrier-protein] synthase (n-C18:0) (3OAS180), EC 2.3.1.41
   H+ + Malonyl-[acyl-carrier protein] + Palmitoyl-ACP (n-C16:0ACP) => 3-Oxooctadecanoyl-[acyl-carrier protein] + acyl carrier protein + CO2  (cytosol)
   Genes: SAG0358_RS0103005 and (SAG0358_RS0110365 or SAG0358_RS0103030)

118. 3-oxoacyl-[acyl-carrier-protein] reductase (n-C18:0) (3OAR180), EC 1.1.1.100
   3-Oxooctadecanoyl-[acyl-carrier protein] + H+ + NADPH <=> (R)-3-Hydroxyoctadecanoyl-[acyl-carrier protein] + NADP+  (cytosol)
   Genes: SAG0358_RS0103025 or SAG0358_RS0110330

119. 3-hydroxyacyl-[acyl-carrier-protein] dehydratase (n-C18:0) (3HAD180), EC 4.2.1.59
   (R)-3-Hydroxyoctadecanoyl-[acyl-carrier protein] => H2O + trans-octadec-2-enoyl-[acyl-carrier protein]  (cytosol)

120. enoyl-[acyl-carrier-protein] reductase (NADH) (n-C18:0) (EAR180x), EC 1.3.1.9
   H+ + NADH + trans-octadec-2-enoyl-[acyl-carrier protein] => NAD+ + Octadecanoyl-ACP (n-C18:0ACP)  (cytosol)

Genes: SAG0358_RS0110330, SAG0358_RS0103025, SAG0358_RS0103030, SAG0358_RS0110365, SAG0358_RS0103005, WP_000667365.1, SAG0358_RS0106340, WP_000894037.1, SAG0358_RS0109455